One subsystem of AGORA2 Bacillus cereus HuA2 4, a genome-scale metabolic model of Bacillus cereus HuA2 4, version 2.01: 15 reactions and 41 genes.

- 2-Hydroxybutyrate + Nicotinamide adenine dinucleotide <-> 2-Oxobutanoate + proton + Nicotinamide adenine dinucleotide - reduced in the cytosol. 2-Hydroxybutyrate:NAD+ Oxidoreductase (EC 1.1.1.27), encoded by WP_002034621.1 or WP_002012312.1 or IG7_RS08680 or IG7_RS23670 or IG7_RS23025 or WP_002143576.1.
- 2-Oxobutanoate + Coenzyme A -> Formate + Propanoyl-CoA in the cytosol. 2-Oxobutanoate formate lyase (EC 2.3.1.54), encoded by IG7_RS01885.
- Water + Oxaloacetate + Propanoyl-CoA -> 2-methylcitrate(3-) + Coenzyme A + proton in the cytosol. 2-Methylcitrate Synthase (EC 2.3.3.5), encoded by IG7_RS10760 or IG7_RS04940.
- 2-methylcitrate(3-) -> (Z)-but-2-ene-1,2,3-tricarboxylate + Water in the cytosol. 2-methylcitrate dehydratase (EC 4.2.1.79), encoded by IG7_RS10765 or WP_002031844.1.
- (Z)-but-2-ene-1,2,3-tricarboxylate + Water <-> (2S,3R)-3-hydroxybutane-1,2,3-tricarboxylate in the cytosol. 2-Methylisocitrate Dehydratase (EC 4.2.1.99), encoded by IG7_RS16460.
- (2S,3R)-3-hydroxybutane-1,2,3-tricarboxylate <-> Pyruvate + Succinate in the cytosol. methylisocitrate lyase (EC 4.1.3.30), encoded by WP_002031847.1 or IG7_RS10770.
- Malonyl-CoA + Pyruvate <-> Acetyl-CoA + Oxaloacetate in the cytosol. Malonyl CoA pyruvate carboxytransferase, encoded by IG7_RS18120 or WP_002128846.1.
- (S)-methylmalonyl-CoA(5-) + Pyruvate <-> Oxaloacetate + Propanoyl-CoA in the cytosol. S 2 Methyl 3 oxopropanoyl CoA pyruvate carboxyltransferase, encoded by WP_002128846.1 or IG7_RS18120.
- hydrogenphosphate + Propanoyl-CoA -> Coenzyme A + Propanoyl phosphate in the cytosol. Phosphate acetyltransferase (EC 2.3.1.8), encoded by WP_002016367.1 or IG7_RS25480.
- ADP + Propanoyl phosphate <-> ATP + Propionate in the cytosol. Propionate kinase (EC 2.7.2.1), encoded by IG7_RS21750 or WP_002015546.1.
- ATP + Coenzyme A + Propionate -> ADP + hydrogenphosphate + Propanoyl-CoA in the cytosol. Acetate Coenzyme A Ligase (ADP-Forming) (EC 6.2.1.13), encoded by IG7_RS21895 and unknown gene.
- Acetoacetate + ATP + Coenzyme A -> Acetoacetyl-CoA + AMP + Diphosphate in the cytosol. Acetoacetyl Coenzyme A:Acetate Coa-Transferase (EC 6.2.1.16), encoded by (WP_002140765.1 or IG7_RS21215 or IG7_RS16520 or IG7_RS03700 or WP_002088870.1 or IG7_RS08585 or WP_002140535.1 or IG7_RS15530 or IG7_RS13935 or IG7_RS04820 or IG7_RS08575 or WP_002137724.1) and IG7_RS11775.
- ATP + proton + Isobutyrate, 2-Methylpropanoate <-> 2-Methylpropanoyl phosphate + ADP in the cytosol. ATP:branched-chain-fatty-acid 1-phosphotransferase, encoded by WP_002088068.1 or WP_002141239.1.
- Homocitrate <-> Water + cis-Homoaconitate (iAF692) in the cytosol. 2-Hydroxybutane-1,2,4-tricarboxylate hydro-lyase, encoded by WP_002141369.1.
- Coenzyme A + 3-oxopropanoate + Nicotinamide adenine dinucleotide phosphate <-> proton + Malonyl-CoA + Nicotinamide adenine dinucleotide phosphate - reduced in the cytosol. 3-Oxopropanoate:NADP+ oxidoreductase (decarboxylating, CoA-acetylating), encoded by IG7_RS11175 or WP_002141744.1 or IG7_RS17400 or WP_002014577.1.

Subsystem: Propanoate metabolism